One subsystem of Model Exported from COBRA Toolbox (Lishijiagg/GEMs-butyrate), a genome-scale metabolic model of Bacteroides fragilis 638R: 16 reactions and 15 genes.

1. L-aspartate oxidase, EC 1.4.3.16
   L-aspartate + H2O + O2 => Hydrogen peroxide + Ammonium + Oxaloacetate  (cytoplasm)
   Genes: 862962.26.peg.21

2. L-aspartate oxidase, EC 1.4.3.16
   L-aspartate + O2 => Hydrogen peroxide + H+ + Iminoaspartate  (cytoplasm)
   Genes: 862962.26.peg.21

3. quinolinate synthase, EC 4.1.99.-
   Dihydroxyacetone phosphate + Iminoaspartate => 2 H2O + phosphate + quinolinate(2-)  (cytoplasm)
   Genes: 862962.26.peg.4747

4. Nicotinate-Nucleotide Diphosphorylase (Carboxylating), EC 2.4.2.19
   2 H+ + 5-Phospho-alpha-D-ribose 1-diphosphate + quinolinate(2-) => CO2 + Nicotinate D-ribonucleotide + Diphosphate  (cytoplasm)
   Genes: 862962.26.peg.1495

5. Nicotinate-Nucleotide Adenylyltransferase, EC 2.7.7.1, 2.7.7.18
   ATP + H+ + Nicotinate D-ribonucleotide => Deamino-NAD+ + Diphosphate  (cytoplasm)
   Genes: 862962.26.peg.3666

6. NAD synthase (nh3), EC 6.3.1.5, 6.3.5.1
   ATP + Deamino-NAD+ + Ammonium => AMP + H+ + NAD+ + Diphosphate  (cytoplasm)
   Genes: 862962.26.peg.3123

7. NAD Synthase (Glutamine-Hydrolysing), EC 6.3.5.1
   ATP + Deamino-NAD+ + L-glutamine + H2O => AMP + L-glutamate + H+ + NAD+ + Diphosphate  (cytoplasm)
   Genes: 862962.26.peg.3123

8. Nicotinate-nucleotide dimethylbenzimidazole phosphoribosyltransferase, EC 2.4.2.21
   5,6-Dimethylbenzimidazole + Nicotinate D-ribonucleotide => N1-(5-Phospho-alpha-D-ribosyl)-5,6-dimethylbenzimidazole + H+ + Nicotinate  (cytoplasm)
   Genes: 862962.26.peg.2542

9. NAPRTase, EC 2.4.2.11
   H+ + Nicotinate + 5-Phospho-alpha-D-ribose 1-diphosphate => Nicotinate D-ribonucleotide + Diphosphate  (cytoplasm)
   Genes: 862962.26.peg.3484

10. Nicotinate D-Ribonucleotide Phosphohydrolase, EC 3.1.3.-, 3.1.3.5
   H2O + Nicotinate D-ribonucleotide => Nicotinate D-ribonucleoside + phosphate  (cytoplasm)
   Genes: 862962.26.peg.576 or 862962.26.peg.575 or 862962.26.peg.2915 or 862962.26.peg.1862

11. Nicotinate D-Ribonucleoside Kinase, EC 2.7.1.173
   ATP + Nicotinate D-ribonucleoside => ADP + H+ + Nicotinate D-ribonucleotide  (cytoplasm)

12. nucleotide phosphatase, EC 2.4.2.1
   H+ + Nicotinate + alpha-D-Ribose 1-phosphate <=> Nicotinate D-ribonucleoside + phosphate  (cytoplasm)
   Genes: 862962.26.peg.3429 or 862962.26.peg.1204

13. L-aspartate oxidase, EC 1.4.3.16
   L-aspartate + FMN => Reduced FMN + H+ + Iminoaspartate  (cytoplasm)
   Genes: 862962.26.peg.22

14. NAD Kinase, EC 2.7.1.23
   ATP + NAD+ => ADP + H+ + NADP+  (cytoplasm)
   Genes: 862962.26.peg.3973

15. NAD kinase (dTTP), EC 2.7.1.23
   dTTP + NAD+ => dTDP + H+ + NADP+  (cytoplasm)
   Genes: 862962.26.peg.3973

16. Purine-Nucleoside Phosphorylase, EC 2.4.2.-, 2.4.2.1
   phosphate + N-Ribosylnicotinamide <=> H+ + Nicotinamide + alpha-D-Ribose 1-phosphate  (cytoplasm)
   Genes: 862962.26.peg.3429 or 862962.26.peg.1204

Genes: 862962.26.peg.21, 862962.26.peg.22, 862962.26.peg.3973, 862962.26.peg.3123, 862962.26.peg.3484, 862962.26.peg.3666, 862962.26.peg.2542, 862962.26.peg.1495, 862962.26.peg.3429, 862962.26.peg.1204, 862962.26.peg.576, 862962.26.peg.575, 862962.26.peg.2915, 862962.26.peg.1862, 862962.26.peg.4747

Subsystem: NAD metabolism